# Cardiolipin Biosynthesis CL(20:3(11Z,14Z,17Z)/18:4(6Z,9Z,12Z,15Z)/18:1(9Z)/22:5(4Z,7Z,10Z,13Z,16Z)) (PW245895)

Organism: Homo sapiens
Category: Metabolic

## Description
Cardiolipin (CL) is an important component of the inner mitochondrial membrane where it constitutes about 20% of the total lipid composition. It is essential for the optimal function of numerous enzymes that are involved in mitochondrial energy metabolism (Wikipedia). Cardiolipin biosynthesis occurs mainly in the mitochondria, but there also exists an alternative synthesis route for CDP-diacylglycerol that takes place in the endoplasmic reticulum. This second route may supplement this pathway. All membrane-localized enzymes are coloured dark green in the image. First, dihydroxyacetone phosphate (or glycerone phosphate) from glycolysis is used by the cytosolic enzyme glycerol-3-phosphate dehydrogenase [NAD(+)] to synthesize sn-glycerol 3-phosphate. Second, the mitochondrial outer membrane enzyme glycerol-3-phosphate acyltransferase esterifies an acyl-group to the sn-1 position of sn-glycerol 3-phosphate to form 1-acyl-sn-glycerol 3-phosphate (lysophosphatidic acid or LPA). Third, the enzyme 1-acyl-sn-glycerol-3-phosphate acyltransferase converts LPA into phosphatidic acid (PA or 1,2-diacyl-sn-glycerol 3-phosphate) by esterifying an acyl-group to the sn-2 position of the glycerol backbone. PA is then transferred to the inner mitochondrial membrane to continue cardiolipin synthesis. Fourth, magnesium-dependent phosphatidate cytidylyltransferase catalyzes the conversion of PA into CDP-diacylglycerol. Fifth, CDP-diacylglycerol--glycerol-3-phosphate 3-phosphatidyltransferase synthesizes phosphatidylglycerophosphate (PGP). Sixth, phosphatidylglycerophosphatase and protein-tyrosine phosphatase dephosphorylates PGP to form phosphatidylglycerol (PG). Last, cardiolipin synthase catalyzes the synthesis of cardiolipin by transferring a phosphatidyl group from a second CDP-diacylglycerol to PG. It requires a divalent metal cation cofactor.

## Reactions among these elements
1. Dihydroxyacetone phosphate + NADH => Glycerol 3-phosphate + NAD; catalyst: Glycerol-3-phosphate dehydrogenase [NAD(+)], cytoplasmic (GPD1)

## Proteins
Glycerol-3-phosphate dehydrogenase [NAD(+)], cytoplasmic (GPD1, P21695); 1-Acyl-sn-glycerol-3-phosphate acyltransferase epsilon (AGPAT5, Q9NUQ2); Phosphatidate cytidylyltransferase 2 (CDS2, O95674); CDP-diacylglycerol--glycerol-3-phosphate 3-phosphatidyltransferase, mitochondrial (PGS1, Q32NB8); Phosphatidylglycerophosphatase and protein-tyrosine phosphatase 1 (PTPMT1, Q8WUK0); Cardiolipin synthase (CRLS1, Q9UJA2); Glycerol-3-phosphate acyltransferase

## Genes in the diagram
GPAM

## Metabolites
CDP-DG(18:1(9Z)/22:5(4Z,7Z,10Z,13Z,16Z)); Coenzyme A; Cytidine monophosphate; Cytidine triphosphate; Dihydroxyacetone phosphate; Eicosatrienoyl-CoA; Glycerol 3-phosphate; Hydrogen Ion; NAD; NADH; PG(16:0/16:0); Phosphate; Pyrophosphate; Stearidonoyl-CoA; Water

## References
PMID 16678169, PMID 21173190, PMID 22409430, PMID 16460752